# Cardiolipin Biosynthesis CL(15:0/17:0/20:0/21:0) (SMP0204982)

Organism: Homo sapiens
Category: Metabolic

## Summary
Cardiolipin (CL) is an important component of the inner mitochondrial membrane where it constitutes about 20% of the total lipid composition. It is essential for the optimal function of numerous enzymes that are involved in mitochondrial energy metabolism (Wikipedia). Cardiolipin biosynthesis occurs mainly in the mitochondria, but there also exists an alternative synthesis route for CDP-diacylglycerol that takes place in the endoplasmic reticulum. This second route may supplement this pathway. All membrane-localized enzymes are coloured dark green in the image. First, dihydroxyacetone phosphate (or glycerone phosphate) from glycolysis is used by the cytosolic enzyme glycerol-3-phosphate dehydrogenase [NAD(+)] to synthesize sn-glycerol 3-phosphate. Second, the mitochondrial outer membrane enzyme glycerol-3-phosphate acyltransferase esterifies an acyl-group to the sn-1 position of sn-glycerol 3-phosphate to form 1-acyl-sn-glycerol 3-phosphate (lysophosphatidic acid or LPA). Third, the enzyme 1-acyl-sn-glycerol-3-phosphate acyltransferase converts LPA into phosphatidic acid (PA or 1,2-diacyl-sn-glycerol 3-phosphate) by esterifying an acyl-group to the sn-2 position of the glycerol backbone. PA is then transferred to the inner mitochondrial membrane to continue cardiolipin synthesis. Fourth, magnesium-dependent phosphatidate cytidylyltransferase catalyzes the conversion of PA into CDP-diacylglycerol. Fifth, CDP-diacylglycerol--glycerol-3-phosphate 3-phosphatidyltransferase synthesizes phosphatidylglycerophosphate (PGP). Sixth, phosphatidylglycerophosphatase and protein-tyrosine phosphatase dephosphorylates PGP to form phosphatidylglycerol (PG). Last, cardiolipin synthase catalyzes the synthesis of cardiolipin by transferring a phosphatidyl group from a second CDP-diacylglycerol to PG. It requires a divalent metal cation cofactor.

## References
PMID 16678169, PMID 21173190, PMID 22409430, PMID 18238778, PMID 24549054, PMID 7772607, PMID 14702039, PMID 17974005